Citric acid cycle in Salmonella enterica subsp enterica serovar Enteritidis str CDC 2010K 0956
Subsystem of AGORA2 Salmonella enterica subsp enterica serovar Enteritidis str CDC 2010K 0956, a genome-scale metabolic model of Salmonella enterica subsp enterica serovar Enteritidis str CDC 2010K 0956, version 2.01. It holds 22 reactions and 33 genes.

reaction | equation | compartment | EC | gene rule | PMID
ACONTa: aconitase (half-reaction A, Citrate hydro-lyase) | Citrate ⇌ cis-Aconitate + H2O | cytosol | 4.2.1.3 | SEEE0956_RS45910 or (SEEE0956_RS30695 and SEEE0956_RS30695) | -
ACONTb: aconitase (half-reaction B, Isocitrate hydro-lyase) | cis-Aconitate + H2O ⇌ Isocitrate | cytosol | 4.2.1.3 | SEEE0956_RS45910 or (SEEE0956_RS30695 and SEEE0956_RS30695) | -
ICDHxi: isocitrate dehydrogenase NAD irreversible | Isocitrate + NAD+ → 2-Oxoglutarate + CO2 + NADH | cytosol | - | - | -
r0163c: 2-oxoglutarate dehydrogenase | 2-Oxoglutarate + H+ + Thiamine diphosphate → 3-Carboxy-1-hydroxypropyl-ThPP + CO2 | cytosol | 1.2.4.2 | 886723.3.4324_11.peg or 886723.3.4325_12.peg or 886723.3.4649_13.peg | -
3CARLPDH: 3-Carboxy-1-hydroxypropyl-ThPP:lipoamide | 3-Carboxy-1-hydroxypropyl-ThPP + lipoamide ⇌ S-Succinyldihydrolipoamide + Thiamine diphosphate | cytosol | 1.2.4.2 | 886723.3.4324_11.peg or 886723.3.4325_12.peg or 886723.3.4649_13.peg | -
ICDHy: Isocitrate Dehydrogenase (NADP) | Isocitrate + NADP+ → 2-Oxoglutarate + CO2 + NADPH | cytosol | 1.1.1.42 | 886723.3.3311_7.peg | -
ICL: Isocitrate lyase | Isocitrate → glyoxylate + Succinate | cytosol | 4.1.3.1 | 886723.3.880_41.peg | -
SUCD1i: succinate dehydrogenase | FAD + Succinate → FADH2 + Fumarate | cytosol | - | - | -
FRD2: fumarate reductase | Fumarate + Menaquinol 8 → Menaquinone 8 + Succinate | cytosol | 1.3.99.1 | 886723.3.3725_26.peg or 886723.3.3726_24.peg | -
SUCDimq: succinate dehydrogenase (irreversible) (menaquinone8) | Menaquinone 8 + Succinate → Fumarate + Menaquinol 8 | cytosol | - | 886723.3.4320_29.peg or 886723.3.4321_33.peg | -
FRD3: fumarate reductase | 2-Demethylmenaquinol 8 + Fumarate → 2-Demethylmenaquinone 8 + Succinate | cytosol | 1.3.99.1 | 886723.3.3725_26.peg or 886723.3.3726_24.peg | -
SUCDi: succinate dehydrogenase (irreversible) | Ubiquinone-8 + Succinate → Fumarate + Ubiquinol-8 | cytosol | 1.3.5.2 | 886723.3.4320_29.peg or 886723.3.4321_33.peg | -
FRD7: fumarate reductase | Fumarate + Ubiquinol-8 → Ubiquinone-8 + Succinate | cytosol | 1.3.99.1 | - | -
SUCOAS: succinyl-CoA synthetase (ADP-forming) | ATP + CoA + Succinate ⇌ ADP + phosphate + Succinyl-CoA | cytosol | 6.2.1.5 | 886723.3.4326_21.peg or 886723.3.4327_20.peg | -
r0556ci: succinyl-CoA:enzyme N6-(dihydrolipoyl)lysine S-succinyltransferase, irreversible | dihydrolipoamide + Succinyl-CoA → S-Succinyldihydrolipoamide + CoA | cytosol | - | 886723.3.4324_11.peg or 886723.3.4325_12.peg or 886723.3.4649_13.peg | -
FUM: Fumarase | Fumarate + H2O ⇌ L-malate | cytosol | 4.2.1.2 | 886723.3.2793_34.peg or 886723.3.2794_36.peg or 886723.3.3686_35.peg or 886723.3.3711_36.peg | -
MDH: Malate Dehydrogenase | L-malate + NAD+ ⇌ H+ + NADH + Oxaloacetate | cytosol | 1.1.1.299, 1.1.1.37 | 886723.3.1841_38.peg | -
OAASr: Oxaloacetate synthase, reversible | Citrate + CoA + H+ ⇌ Acetyl-CoA + H2O + Oxaloacetate | cytosol | 2.3.3.1, 2.3.3.3, 4.1.3.7 | 886723.3.4319.peg | -
PPCK: phosphoenolpyruvate carboxykinase | ATP + Oxaloacetate → ADP + CO2 + Phosphoenolpyruvate | cytosol | 4.1.1.49 | SEEE0956_RS36605 | -
ME1: malic enzyme (NAD) | L-malate + NAD+ → CO2 + NADH + Pyruvate | cytosol | 1.1.1.38 | SEEE0956_RS37825 | -
CITL: Citrate Lyase | Citrate → Acetate + Oxaloacetate | cytosol | 4.1.3.6 | (SEEE0956_RS46405 or SEEE0956_RS43910) or (SEEE0956_RS43905 or SEEE0956_RS46400) or (SEEE0956_RS43915 or SEEE0956_RS46410) | -
SUCD4: succinate dehyrdogenase | FADH2 + Ubiquinone-8 ⇌ FAD + Ubiquinol-8 | cytosol | 1.3.99.1 | ((SEEE0956_RS41585 or SEEE0956_RS44410) and (SEEE0956_RS44415 or SEEE0956_RS41580)) or SEEE0956_RS44400 or SEEE0956_RS44405 | -

Genes: 886723.3.4324_11.peg, 886723.3.4325_12.peg, 886723.3.4649_13.peg, SEEE0956_RS45910, SEEE0956_RS30695, SEEE0956_RS46405, SEEE0956_RS43910, SEEE0956_RS43905, SEEE0956_RS46400, SEEE0956_RS43915, SEEE0956_RS46410, 886723.3.3725_26.peg, 886723.3.3726_24.peg, 886723.3.2793_34.peg, 886723.3.2794_36.peg, 886723.3.3686_35.peg, 886723.3.3711_36.peg, 886723.3.3311_7.peg, 886723.3.880_41.peg, 886723.3.1841_38.peg, SEEE0956_RS37825, 886723.3.4319.peg, SEEE0956_RS36605, SEEE0956_RS41585, SEEE0956_RS44410, SEEE0956_RS44415, SEEE0956_RS41580, SEEE0956_RS44400, SEEE0956_RS44405, 886723.3.4320_29.peg, 886723.3.4321_33.peg, 886723.3.4326_21.peg, 886723.3.4327_20.peg